One subsystem of 272831.7 (emmamglass/PATHGENN), a genome-scale metabolic model of Neisseria meningitidis FAM18: 8 reactions and 13 genes.
The model file names no subsystems; reactions are grouped by the subsystem or pathway that their identifiers have in BiGG, VMH, KEGG or MetaCyc, so a group may be only a fragment of its pathway.
The model names genes by KEGG entries, such as nmc:NMC0363. These are probably homologs, not this organism's own genes.

1. ATP:carbamate phosphotransferase, EC 2.7.2.2
   Carbamate + ATP <-> ADP + Carbamoylphosphate  (cytosol)
   Genes: nmc:NMC0363 or haxi:HAALTHF_04080n or nmj:NM96_12960 or nmp:NMBB_2113

2. Nitrile aminohydrolase, EC 3.5.5.1, 3.5.5.2, 3.5.5.5
   R-CN + 2 H2O <-> NH3 + Carboxylic acid  (cytosol)
   Genes: pse:NH8B_1273

3. reduced ferredoxin:dinitrogen oxidoreductase (ATP-hydrolysing), EC 1.18.6.1
   N2 + 16 H2O + 16 ATP + 8 Reducedferredoxin <-> 16 ADP + 16 Phosphate + 2 NH3 + 6 H+ + 8 Oxidizedferredoxin + H2  (cytosol)
   Genes: mmq:MmarC5_1528 or fpla:A4U99_06700

4. ethylnitronate:oxygen 2-oxidoreductase (nitrite-forming), EC 1.13.12.16
   Ethylnitronate + FMNH2 + O2 + H+ <-> FMN + H2O + Acetaldehyde + Nitrite  (cytosol)
   Genes: nmh:NMBH4476_0766

5. ammonia:ferricytochrome-c oxidoreductase, EC 1.7.2.2
   2 H2O + NH3 + 6 Cytochrome c3+ <-> Nitrite + 7 H+ + 6 Cytochrome c2+  (cytosol)
   Genes: aap:NT05HA_0041

6. ammonium-hydroxide:NADP+ oxidoreductase, EC 1.7.1.4
   3 NADH + 4 H+ + Nitrite -> NH4OH + H2O + 3 NAD  (cytosol)
   Genes: aprs:BI364_15200 or bma:BMAA1086

7. Nitrite Reductase (No-Forming), EC 1.7.2.1
   H+ + Nitrite + Cytochrome c2+ <-> NO + H2O + Cytochrome c3+  (cytosol)
   Genes: nwe:SAMEA3174300_1210 or nmc:NMC1549

8. Nitric-Oxide:Oxidized Azurin Oxidoreductase, EC 1.7.2.1
   Oxidized azurin + H2O + NO <-> Reduced azurin + H+ + Nitrite  (cytosol)
   Genes: nwe:SAMEA3174300_1210 or nmc:NMC1549

Genes: nmc:NMC0363, haxi:HAALTHF_04080n, nmj:NM96_12960, nmp:NMBB_2113, pse:NH8B_1273, aap:NT05HA_0041, aprs:BI364_15200, bma:BMAA1086, nwe:SAMEA3174300_1210, nmc:NMC1549, mmq:MmarC5_1528, fpla:A4U99_06700, nmh:NMBH4476_0766

Subsystem: Nitrogen metabolism